One subsystem of P3_B4 (Mvgnu/glyclact), a genome-scale metabolic model of an organism or community that the file does not name: 25 reactions and 40 genes.
The model file names no subsystems; reactions are grouped by the subsystem or pathway that their identifiers have in BiGG, VMH, KEGG or MetaCyc, so a group may be only a fragment of its pathway.

- Ethanol + Nicotinamide adenine dinucleotide phosphate <-> Acetaldehyde + H+ + Nicotinamide adenine dinucleotide phosphate - reduced in the cytosol. Alcohol dehydrogenase (ethanol, NADP) (EC 1.1.1.1, 1.1.1.184, 1.1.1.2, 1.1.1.21, 1.1.1.71), encoded by IMMFLOJA_00768.
- D-Glycerate 2-phosphate <-> H2O + Phosphoenolpyruvate in the cytosol. Enolase (EC 4.2.1.11), encoded by IMMFLOJA_04724.
- ADP + H+ + Phosphoenolpyruvate -> ATP + Pyruvate in the cytosol. Pyruvate kinase (EC 2.7.1.40), encoded by IMMFLOJA_00967 or IMMFLOJA_01926.
- L-Lactate + Nicotinamide adenine dinucleotide <-> H+ + Nicotinamide adenine dinucleotide - reduced + Pyruvate in the cytosol. L-lactate dehydrogenase (EC 1.1.1.27), encoded by IMMFLOJA_05286 or IMMFLOJA_05774.
- Coenzyme A + Nicotinamide adenine dinucleotide + Pyruvate -> Acetyl-CoA + CO2 + Nicotinamide adenine dinucleotide - reduced in the cytosol. Pyruvate dehydrogenase (EC 1.2.1.51, 1.2.4.1, 1.8.1.4, 2.3.1.12), encoded by IMMFLOJA_02573 or IMMFLOJA_03435 or (IMMFLOJA_02572 and IMMFLOJA_02573 and IMMFLOJA_02574 and IMMFLOJA_02575).
- ATP + H2O + Pyruvate -> AMP + 2 H+ + Phosphoenolpyruvate + Phosphate in the cytosol. Phosphoenolpyruvate synthase (EC 2.7.9.2), encoded by IMMFLOJA_02652 or IMMFLOJA_02653 or IMMFLOJA_02954.
- D-Glucose 1-phosphate + H2O -> D-Glucose + Phosphate in the cytosol. Glucose-1-phosphatase (EC 3.1.3.10), encoded by IMMFLOJA_03201.
- Alpha D-glucose <-> D-Glucose in the cytosol. GalMr_2, encoded by IMMFLOJA_00395.
- ATP + D-Glucose -> ADP + D-Glucose 6-phosphate + H+ in the cytosol. Hexokinase (D-glucose:ATP) (EC 2.7.1.1, 2.7.1.2), encoded by IMMFLOJA_00986 or IMMFLOJA_01595 or IMMFLOJA_03853.
- D-Glucose 6-phosphate <-> Alpha-D-glucose 6 phosphate in the cytosol. G6PI2_2, no gene assigned.
- D-Glucose 6-phosphate + H2O -> D-Glucose + Phosphate in the cytosol. Glucose-6-phosphate phosphatase (EC 3.1.3.58, 3.1.3.9), encoded by IMMFLOJA_01381 or IMMFLOJA_02578.
- D-Glucose 6-phosphate <-> D-Fructose 6-phosphate in the cytosol. Glucose-6-phosphate isomerase (EC 5.3.1.9), encoded by IMMFLOJA_05751.
- Beta D glucose 6 phosphate <-> D-Fructose 6-phosphate in the cytosol. Glucose 6 phosphate isomerase (EC 5.3.1.9), no gene assigned.
- ATP + D-Fructose 6-phosphate -> ADP + D-Fructose 1,6-bisphosphate + H+ in the cytosol. Phosphofructokinase (EC 2.7.1.11), encoded by IMMFLOJA_01927.
- D-Fructose 1,6-bisphosphate <-> Dihydroxyacetone phosphate + Glyceraldehyde 3-phosphate in the cytosol. Fructose-bisphosphate aldolase (EC 4.1.2.13), encoded by IMMFLOJA_05882.
- Dihydroxyacetone phosphate <-> Glyceraldehyde 3-phosphate in the cytosol. Triose-phosphate isomerase (EC 5.3.1.1), encoded by IMMFLOJA_04722.
- Glyceraldehyde 3-phosphate + Nicotinamide adenine dinucleotide + Phosphate <-> 3-Phospho-D-glyceroyl phosphate + H+ + Nicotinamide adenine dinucleotide - reduced in the cytosol. Glyceraldehyde-3-phosphate dehydrogenase (EC 1.2.1.12, 1.2.1.59), encoded by IMMFLOJA_04720.
- 3-Phospho-D-glyceroyl phosphate + H+ + Nicotinamide adenine dinucleotide phosphate - reduced -> Glyceraldehyde 3-phosphate + Nicotinamide adenine dinucleotide phosphate + Phosphate in the cytosol. Glyceraldehyde-3-phosphate dehydrogenase (NAD(P)+) (phosphorylating) (EC 1.2.1.13, 1.2.1.59), encoded by IMMFLOJA_01910 or IMMFLOJA_02231.
- Glyceraldehyde 3-phosphate + H2O + Nicotinamide adenine dinucleotide phosphate -> 3-Phospho-D-glycerate + 2 H+ + Nicotinamide adenine dinucleotide phosphate - reduced in the cytosol. GD3P2, encoded by IMMFLOJA_04396.
- 3-Phospho-D-glycerate + ATP <-> 3-Phospho-D-glyceroyl phosphate + ADP in the cytosol. Phosphoglycerate kinase (EC 2.7.2.3), encoded by IMMFLOJA_04721.
- D-Glycerate 2-phosphate <-> 3-Phospho-D-glycerate in the cytosol. Phosphoglycerate mutase (EC 5.4.2.1, 5.4.2.11, 5.4.2.12), encoded by IMMFLOJA_01100 or IMMFLOJA_02534 or IMMFLOJA_03408 or IMMFLOJA_04573 or IMMFLOJA_04606 or IMMFLOJA_04723.
- D-Fructose 1,6-bisphosphate + H2O -> D-Fructose 6-phosphate + Phosphate in the cytosol. Fructose-bisphosphatase (EC 3.1.3.11), encoded by IMMFLOJA_03201 or IMMFLOJA_05884.
- Dihydrolipolprotein H2S2X + Nicotinamide adenine dinucleotide -> H+ + Lipoylprotein S2X + Nicotinamide adenine dinucleotide - reduced in the cytosol. Glycine-cleavage complex (EC 1.8.1.4), encoded by IMMFLOJA_01555 or IMMFLOJA_03435.
- ATP + D-Glucose 1-phosphate + H+ -> ADPglucose + Diphosphate in the cytosol. Glucose-1-phosphate adenylyltransferase (EC 2.7.7.27), encoded by IMMFLOJA_05770 or IMMFLOJA_05771.
- ATP + Alpha D-glucose -> ADP + Alpha-D-glucose 6 phosphate + H+ in the cytosol. Glucokinase/hexokinase (glc-A), encoded by IMMFLOJA_03853.

Subsystem: Glycolysis / Gluconeogenesis